Metabolism of other amino acids: Glutathione metabolism in Phaeodactylum tricornutum CCAP 1055/1
Subsystem of BOFsensitivity_Pt (jdtibochab/sensitivityAnalysis), a genome-scale metabolic model of Phaeodactylum tricornutum CCAP 1055/1. It holds 9 reactions and 5 genes.

1. Glutathione-disulfide reductase, chloroplast (GDRh), EC 1.8.1.7
   H+ + NADH + Oxidized glutathione => NAD+ + 2 Reduced glutathione  (chloroplast)
   Genes: Gsr_2 [PHATRDRAFT_35819]

2. Glutathione-disulfide reductase, mitochondria (GDRm), EC 1.8.1.7
   H+ + NADH + Oxidized glutathione => NAD+ + 2 Reduced glutathione  (mitochondrion)
   Genes: Gsr_2 [PHATRDRAFT_35819]

3. Glutathione-disulfide reductase (NADP), chloroplast (GDR_nadp_h), EC 1.8.1.7
   H+ + NADPH + Oxidized glutathione => NADP+ + 2 Reduced glutathione  (chloroplast)
   Genes: Gsr_2 [PHATRDRAFT_35819]

4. Glutathione oxidoreductase (GTHOm), EC 1.8.1.7
   H+ + NADPH + Oxidized glutathione => NADP+ + 2 Reduced glutathione  (mitochondrion)
   Genes: Gsr_2 [PHATRDRAFT_35819]

5. Glutamate---cysteine ligase (GCL), EC 6.3.2.2
   ATP + L-Glutamate + L-Cysteine => H+ + Phosphate + ADP + Gamma-L-Glutamyl-L-cysteine  (chloroplast)
   Genes: PHATRDRAFT_27240

6. Glutathione synthase (GTHS_h), EC 6.3.2.3
   ATP + Glycine + Gamma-L-Glutamyl-L-cysteine => H+ + Phosphate + ADP + Reduced glutathione  (chloroplast)
   Genes: PHATRDRAFT_25876

7. Glutathione-disulfide reductase (GDR), EC 1.8.1.7
   H+ + NADH + Oxidized glutathione => NAD+ + 2 Reduced glutathione  (cytosol)
   Genes: Gsr_2 [PHATRDRAFT_35819]

8. Glutathione peridoxase (GTHPi), EC 1.11.1.9
   Hydrogen peroxide + 2 Reduced glutathione => 2 H2O + Oxidized glutathione  (cytosol)
   Genes: PHATRDRAFT_50084 or PHATRDRAFT_13005

9. Glutathione oxidoreductase (GTHOr), EC 1.8.1.7
   H+ + NADPH + Oxidized glutathione => NADP+ + 2 Reduced glutathione  (cytosol)
   Genes: Gsr_2 [PHATRDRAFT_35819]